SRR9220178.asm1 (Gibbons-Lab/2021_microbiome_course_data): Nucleotide Salvage Pathway
Organism: an organism or community that the file does not name
118 reactions and 50 genes.
The model file names no subsystems; reactions are grouped by the subsystem or pathway that their identifiers have in BiGG, VMH, KEGG or MetaCyc, so a group may be only a fragment of its pathway.

1. 2',3'-cyclic-nucleotide phosphodiesterase (UMP) (periplasm) (23PDE2pp), EC 3.1.4.16
   2',3'-Cyclic UMP + H2O → 3 UMP + H+  (periplasm)
   Genes: k141_22_267

2. 3'-nucleotidase (UMP) (periplasm) (3NTD2pp), EC 3.1.3.6
   3 UMP + H2O → Phosphate + Uridine  (periplasm)
   Genes: k141_22_267

3. 2',3'-cyclic-nucleotide phosphodiesterase (CMP) (periplasm) (23PDE4pp), EC 3.1.4.16
   2',3'-Cyclic CMP + H2O → 3 CMP + H+  (periplasm)
   Genes: k141_22_267

4. 3'-nucleotidase (CMP) (periplasm) (3NTD4pp), EC 3.1.3.6
   3 CMP + H2O → Cytidine + Phosphate  (periplasm)
   Genes: k141_22_267

5. 2',3'-cyclic-nucleotide phosphodiesterase (AMP) (periplasm) (23PDE7pp), EC 3.1.4.16
   2',3'-Cyclic AMP + H2O → 3 AMP + H+  (periplasm)
   Genes: k141_22_267

6. 3'-nucleotidase (AMP) (periplasm) (3NTD7pp), EC 3.1.3.6
   3 AMP + H2O → Adenosine + Phosphate  (periplasm)
   Genes: k141_22_267

7. 2',3'-cyclic-nucleotide phosphodiesterase (GMP) (periplasm) (23PDE9pp), EC 3.1.4.16
   2',3'-Cyclic GMP + H2O → Guanosine 3 phosphate + H+  (periplasm)
   Genes: k141_22_267

8. 3'-nucleotidase (GMP) (periplasm) (3NTD9pp), EC 3.1.3.6
   Guanosine 3 phosphate + H2O → Guanosine + Phosphate  (periplasm)
   Genes: k141_22_267

9. Adenylate kinase (ADK1), EC 2.7.4.3
   AMP + ATP ⇌ 2 ADP  (cytosol)
   Genes: k141_38_94

10. Adentylate kinase (GTP) (ADK3), EC 2.7.4.10, 2.7.4.4
   AMP + GTP ⇌ ADP + GDP  (cytosol)
   Genes: k141_38_94 or k141_9_31

11. Adenylate cyclase (ADNCYC), EC 4.6.1.1
   ATP → CAMP + Diphosphate  (cytosol)
   Genes: k141_62_10

12. 3',5'-cyclic-nucleotide phosphodiesterase (PDE1), EC 3.1.4.17, 3.1.4.53
   CAMP + H2O → AMP + H+  (cytosol)
   Genes: k141_13_77

13. ADPribose diphosphatase (ADPRDP), EC 3.6.1.13
   ADPribose + H2O → AMP + 2 H+ + Alpha-D-Ribose 5-phosphate  (cytosol)
   Genes: k141_44_16

14. Ap4A synthetase (AP4AS), EC 2.7.7
   2 ATP + H+ → P1,P4-Bis(5'-adenosyl) tetraphosphate + Diphosphate  (cytosol)
   Genes: k141_9_1

15. Ap4A hydrolase (AP4AH), EC 3.6.1.41
   P1,P4-Bis(5'-adenosyl) tetraphosphate + H2O → 2 ADP + 2 H+  (cytosol)

16. ATP amine hydrolysis (spontaneous) (ATPHs), EC 3.5.4.17, 3.5.4.18
   ATP + H2O + H+ → ITP + Ammonium  (cytosol)
   Genes: none (spontaneous)

17. Adentylate kinase (ITP) (ADK4)
   AMP + ITP ⇌ ADP + IDP  (cytosol)
   Genes: k141_38_94

18. Nucleoside-triphosphatase (ITP) (NTP10), EC 3.6.1.5
   H2O + ITP → H+ + IDP + Phosphate  (cytosol)
   Genes: k141_9_23

19. Nucleoside triphosphate pyrophosphorylase (itp) (NTPP9), EC 3.6.1.-, 3.6.1.8, 3.6.1.9
   H2O + ITP → H+ + IMP + Diphosphate  (cytosol)
   Genes: k141_25_173

20. Cytosine deaminase (CSND), EC 3.5.4.1
   Cytosine + H2O + H+ → Ammonium + Uracil  (cytosol)
   Genes: k141_53_8

21. Deoxyuridine phosphorylase (DURIPP), EC 2.4.2.1, 2.4.2.2, 2.4.2.3, 2.4.2.4
   Deoxyuridine + Phosphate ⇌ 2-Deoxy-D-ribose 1-phosphate + Uracil  (cytosol)
   Genes: k141_38_132 or k141_38_133 or k141_38_141

22. Purine-nucleoside phosphorylase (Deoxyadenosine) (PUNP2), EC 2.4.2.1
   Deoxyadenosine + Phosphate ⇌ 2-Deoxy-D-ribose 1-phosphate + Adenine  (cytosol)
   Genes: k141_38_132 or k141_38_133

23. Purine-nucleoside phosphorylase (Deoxyguanosine) (PUNP4), EC 2.4.2.1, 2.4.2.4
   Deoxyguanosine + Phosphate ⇌ 2-Deoxy-D-ribose 1-phosphate + Guanine  (cytosol)
   Genes: k141_38_132 or k141_38_133

24. Purine-nucleoside phosphorylase (Deoxyinosine) (PUNP6), EC 2.4.2.1, 2.4.2.4
   Deoxyinosine + Phosphate ⇌ 2-Deoxy-D-ribose 1-phosphate + Hypoxanthine  (cytosol)
   Genes: k141_38_132 or k141_38_133

25. Thymidine phosphorylase (TMDPP), EC 2.4.2.2, 2.4.2.4
   Phosphate + Thymidine ⇌ 2-Deoxy-D-ribose 1-phosphate + Thymine  (cytosol)
   Genes: k141_38_133 or k141_38_141

26. Hypoxanthine phosphoribosyltransferase (Hypoxanthine) (HXPRT), EC 2.4.2.8
   Hypoxanthine + 5-Phospho-alpha-D-ribose 1-diphosphate → IMP + Diphosphate  (cytosol)
   Genes: k141_13_26 or k141_9_5

27. Purine-nucleoside phosphorylase (Inosine) (PUNP5), EC 2.4.2.1, 2.4.2.15
   Inosine + Phosphate ⇌ Hypoxanthine + Alpha-D-Ribose 1-phosphate  (cytosol)
   Genes: k141_38_132 or k141_38_133

28. Purine-nucleoside phosphorylase (Adenosine) (PUNP1), EC 2.4.2.1
   Adenosine + Phosphate ⇌ Adenine + Alpha-D-Ribose 1-phosphate  (cytosol)
   Genes: k141_38_132 or k141_38_133 or k141_39_127

29. Adenine deaminase (ADD), EC 3.5.4.2
   Adenine + H2O + H+ → Hypoxanthine + Ammonium  (cytosol)
   Genes: k141_58_12

30. Adenine phosphoribosyltransferase (ADPT), EC 2.4.2.7, 2.4.2.8
   Adenine + 5-Phospho-alpha-D-ribose 1-diphosphate → AMP + Diphosphate  (cytosol)
   Genes: k141_25_104 or k141_25_155 or k141_9_40 or k141_9_5

31. Purine-nucleoside phosphorylase (Guanosine) (PUNP3), EC 2.4.2.1, 2.4.2.15
   Guanosine + Phosphate ⇌ Guanine + Alpha-D-Ribose 1-phosphate  (cytosol)
   Genes: k141_38_132 or k141_38_133

32. Guanine phosphoribosyltransferase (GUAPRT), EC 2.4.2.22, 2.4.2.7, 2.4.2.8
   Guanine + 5-Phospho-alpha-D-ribose 1-diphosphate → GMP + Diphosphate  (cytosol)
   Genes: k141_13_26 or k141_25_155 or k141_9_40 or k141_9_5

33. Guanylate kinase (GMP:ATP) (GK1), EC 2.7.4.8
   ATP + GMP ⇌ ADP + GDP  (cytosol)
   Genes: k141_25_47 or k141_9_31

34. 5'-nucleotidase (GMP) (NTD9), EC 3.1.3.5
   GMP + H2O → Guanosine + Phosphate  (cytosol)
   Genes: k141_22_267

35. Purine-nucleoside phosphorylase (Xanthosine) (PUNP7), EC 2.4.2.-, 2.4.2.1
   Phosphate + Xanthosine ⇌ Alpha-D-Ribose 1-phosphate + Xanthine  (cytosol)
   Genes: k141_38_132 or k141_38_133

36. Pyrimidine-nucleoside phosphorylase (uracil) (PYNP2r), EC 2.4.2.2, 2.4.2.3
   Phosphate + Uridine ⇌ Alpha-D-Ribose 1-phosphate + Uracil  (cytosol)
   Genes: k141_38_132 or k141_38_141

37. Uracil phosphoribosyltransferase (UPPRT), EC 2.4.2.9
   5-Phospho-alpha-D-ribose 1-diphosphate + Uracil → Diphosphate + UMP  (cytosol)
   Genes: k141_22_191 or k141_25_113

38. 5'-nucleotidase (UMP) (NTD2), EC 3.1.3.5
   H2O + UMP → Phosphate + Uridine  (cytosol)
   Genes: k141_22_267

39. Uridine kinase  ATPUridine (URIK1), EC 2.7.1.213, 2.7.1.48
   ATP + Uridine → ADP + H+ + UMP  (cytosol)
   Genes: k141_57_135

40. UMP kinase (UMPK), EC 2.7.4.14, 2.7.4.22, 2.7.4.4
   ATP + UMP ⇌ ADP + UDP  (cytosol)
   Genes: k141_19_82 or k141_2_115 or (k141_19_82 and k141_2_115)

41. Uridine kinase (GTP:Uridine) (URIK2), EC 2.7.1.48
   GTP + Uridine → GDP + H+ + UMP  (cytosol)
   Genes: k141_57_135

42. Xanthine phosphoribosyltransferase (XPPT), EC 2.4.2.22, 2.4.2.8
   5-Phospho-alpha-D-ribose 1-diphosphate + Xanthine → Diphosphate + Xanthosine 5'-phosphate  (cytosol)
   Genes: k141_13_26 or k141_59_26 or k141_9_5

43. 5'-nucleotidase (XMP) (NTD10), EC 3.1.3.5
   H2O + Xanthosine 5'-phosphate → Phosphate + Xanthosine  (cytosol)
   Genes: k141_22_267

44. Xanthosine hydrolase (XTSNH), EC 3.2.2.1
   H2O + Xanthosine → D-Ribose + Xanthine  (cytosol)
   Genes: k141_13_55

45. Cytidylate kinase (CMP) (CYTK1), EC 2.7.4.14, 2.7.4.25
   ATP + CMP ⇌ ADP + CDP  (cytosol)
   Genes: k141_19_82

46. Nucleoside-diphosphate kinase (ATP:CDP) (NDPK3), EC 2.7.4.6
   ATP + CDP ⇌ ADP + CTP  (cytosol)
   Genes: k141_22_272 or k141_29_7 or k141_38_94

47. Nucleoside-triphosphatase (CTP) (NTP5), EC 3.6.1.15, 3.6.1.5
   CTP + H2O → CDP + H+ + Phosphate  (cytosol)
   Genes: k141_25_173 or k141_9_23

48. Pyruvate kinase(4) (PYK4), EC 2.7.1.40
   CDP + H+ + Phosphoenolpyruvate → CTP + Pyruvate  (cytosol)
   Genes: k141_29_7

49. Ribonucleoside triphosphate reductase  CTP (RNTR3), EC 1.17.4.2
   CTP + Reduced thioredoxin → DCTP + H2O + Oxidized thioredoxin  (cytosol)
   Genes: k141_13_96 or k141_62_118 or (k141_62_118 and k141_62_119)

50. Nucleoside-diphosphate kinase (ATP:dCDP) (NDPK7), EC 2.7.4.6
   ATP + DCDP ⇌ ADP + DCTP  (cytosol)
   Genes: k141_22_272 or k141_38_94

51. Ribonucleoside-triphosphate reductase (CTP) (flavodoxin) (RNTR3c)
   CTP + Flavodoxin (reduced) - obsolete → DCTP + Flavodoxin (oxidized) - obsolete + H2O  (cytosol)
   Genes: k141_62_118 or (k141_62_118 and k141_62_119)

52. Ribonucleoside-diphosphate reductase (CDP) (RNDR3), EC 1.17.4.1
   CDP + Reduced thioredoxin → DCDP + H2O + Oxidized thioredoxin  (cytosol)
   Genes: k141_13_96 or k141_22_115 or k141_25_179 or (k141_13_96 and k141_22_115) or (k141_22_114 and k141_22_115)

53. Cytidylate kinase (dCMP) (CYTK2), EC 2.7.4.13, 2.7.4.14, 2.7.4.25
   ATP + DCMP ⇌ ADP + DCDP  (cytosol)
   Genes: k141_19_82

54. Ribonucleoside-diphosphate reductase (CDP) (glutaredoxin) (RNDR3b)
   CDP + Glutaredoxin (reduced) → DCDP + Glutaredoxin (oxidized) + H2O  (cytosol)
   Genes: k141_22_115 or (k141_22_114 and k141_22_115)

55. Deoxyadenylate kinase (DADK), EC 2.7.4.11, 2.7.4.13, 2.7.4.3
   ATP + DAMP ⇌ ADP + DADP  (cytosol)
   Genes: k141_38_94

56. Nucleoside-diphosphate kinase (ATP:dADP) (NDPK8), EC 2.7.4.6
   ATP + DADP ⇌ ADP + DATP  (cytosol)
   Genes: k141_22_272 or k141_38_94

57. DATP amine hydrolysis (spontaneous) (DATPHs)
   DATP + H2O + H+ → DITP(4-) + Ammonium  (cytosol)
   Genes: none (spontaneous)

58. Nucleoside-triphosphatase (dITP) (NTP11)
   DITP(4-) + H2O → DIDP; 2'-deoxyinosine-5'-diphosphate(3-) + H+ + Phosphate  (cytosol)
   Genes: k141_25_173

59. Nucleoside triphosphate pyrophosphorylase (ditp) (NTPP10), EC 3.6.1.-, 3.6.1.66
   DITP(4-) + H2O → DIMP C10H12N4O7P + H+ + Diphosphate  (cytosol)
   Genes: k141_25_173

60. 5'-nucleotidase (dIMP) (NTD12)
   DIMP C10H12N4O7P + H2O → Deoxyinosine + Phosphate  (cytosol)

61. GTP diphosphohydrolase (GTPH1), EC 3.6.1.5
   GTP + 2 H2O → GMP + 2 H+ + 2 Phosphate  (cytosol)
   Genes: k141_44_72

62. GTP amine hydrolysis (spontaneous) (GTPHs)
   GTP + H2O + H+ → Ammonium + XTP  (cytosol)
   Genes: none (spontaneous)

63. Nucleoside triphosphate pyrophosphorylase (xtp) (NTPP11), EC 3.6.1.-, 3.6.1.66
   H2O + XTP → H+ + Diphosphate + Xanthosine 5'-phosphate  (cytosol)
   Genes: k141_25_173

64. Guanylate cyclase (GUACYC), EC 4.6.1.1, 4.6.1.2
   GTP → 3',5'-Cyclic GMP + Diphosphate  (cytosol)
   Genes: k141_38_198

65. 3',5'-cyclic-nucleotide phosphodiesterase (PDE4), EC 3.1.4.17, 3.1.4.35
   3',5'-Cyclic GMP + H2O → GMP + H+  (cytosol)
   Genes: k141_13_77

66. Nucleoside-diphosphate kinase (ATP:GDP) (NDPK1), EC 2.7.4.6
   ATP + GDP ⇌ ADP + GTP  (cytosol)
   Genes: k141_22_272 or k141_29_7 or k141_38_94

67. Nucleoside-diphosphate kinase (ATP:UDP) (NDPK2), EC 2.7.4.6
   ATP + UDP ⇌ ADP + UTP  (cytosol)
   Genes: k141_22_272 or k141_38_94

68. Nucleoside triphosphate pyrophosphorylase (utp) (NTPP8), EC 3.6.1.8, 3.6.1.9
   H2O + UTP → H+ + Diphosphate + UMP  (cytosol)
   Genes: k141_38_29

69. Ribonucleoside triphosphate reductase  UTP (RNTR4), EC 1.17.4.2
   Reduced thioredoxin + UTP → DUTP + H2O + Oxidized thioredoxin  (cytosol)
   Genes: k141_13_96 or k141_62_118 or (k141_62_118 and k141_62_119)

70. DUTP diphosphatase (DUTPDP), EC 3.6.1.-, 3.6.1.23, 3.6.1.9
   DUTP + H2O → DUMP + H+ + Diphosphate  (cytosol)
   Genes: k141_9_68

71. 5'-nucleotidase (dUMP) (NTD1), EC 3.1.3.5, 3.1.3.89
   DUMP + H2O → Deoxyuridine + Phosphate  (cytosol)
   Genes: k141_22_267

72. Deoxyuridine kinase (ATP:Deoxyuridine) (DURIK1), EC 2.7.1.145, 2.7.1.21
   ATP + Deoxyuridine → ADP + DUMP + H+  (cytosol)
   Genes: k141_22_185

73. Thymidylate synthase (TMDS), EC 2.1.1.45
   DUMP + 5,10-Methylenetetrahydrofolate → 7,8-Dihydrofolate + DTMP  (cytosol)
   Genes: k141_19_105

74. DTMP kinase (DTMPK), EC 2.7.4.12, 2.7.4.13, 2.7.4.9
   ATP + DTMP ⇌ ADP + DTDP  (cytosol)
   Genes: k141_13_141

75. Nucleoside-diphosphate kinase (ATP:dTDP) (NDPK4), EC 2.7.4.6
   ATP + DTDP ⇌ ADP + DTTP  (cytosol)
   Genes: k141_22_272 or k141_38_94

76. Nucleoside triphosphate pyrophosphorylase (dttp) (NTPP7), EC 3.6.1.19, 3.6.1.9
   DTTP + H2O → DTMP + H+ + Diphosphate  (cytosol)
   Genes: k141_38_29

77. 5'-nucleotidase (dTMP) (NTD5), EC 3.1.3.35, 3.1.3.5, 3.1.3.89
   DTMP + H2O → Phosphate + Thymidine  (cytosol)
   Genes: k141_22_267

78. Thymidine kinase (ATP:thymidine) (TMDK1), EC 2.7.1.145, 2.7.1.21
   ATP + Thymidine → ADP + DTMP + H+  (cytosol)
   Genes: k141_22_185

79. Uridylate kinase (dUMP) (URIDK2r), EC 2.7.4.13, 2.7.4.4, 2.7.4.9
   ATP + DUMP ⇌ ADP + DUDP  (cytosol)
   Genes: k141_13_141 or k141_19_82 or k141_2_115

80. Nucleoside-diphosphate kinase (ATP:dUDP) (NDPK6), EC 2.7.4.6
   ATP + DUDP ⇌ ADP + DUTP  (cytosol)
   Genes: k141_22_272 or k141_38_94

81. Ribonucleoside-triphosphate reductase (UTP) (flavodoxin) (RNTR4c)
   Flavodoxin (reduced) - obsolete + UTP → DUTP + Flavodoxin (oxidized) - obsolete + H2O  (cytosol)
   Genes: k141_62_118 or (k141_62_118 and k141_62_119)

82. Nicotinate-nucleotide adenylyltransferase (NNATr), EC 2.7.7.1, 2.7.7.18
   ATP + H+ + Nicotinate D-ribonucleotide ⇌ Deamino-NAD+ + Diphosphate  (cytosol)
   Genes: k141_29_27

83. 5'-nucleotidase (IMP) (NTD11pp), EC 3.1.3.5, 3.1.3.99
   H2O + IMP → Inosine + Phosphate  (periplasm)
   Genes: k141_22_267

84. 5'-nucleotidase (dUMP) (NTD1pp), EC 3.1.3.5, 3.1.3.89
   DUMP + H2O → Deoxyuridine + Phosphate  (periplasm)
   Genes: k141_22_267

85. 5'-nucleotidase (UMP) (NTD2pp), EC 3.1.3.5
   H2O + UMP → Phosphate + Uridine  (periplasm)
   Genes: k141_22_267

86. 5'-nucleotidase (dCMP) (NTD3), EC 3.1.3.5, 3.1.3.89
   DCMP + H2O → Deoxycytidine + Phosphate  (cytosol)
   Genes: k141_22_267

87. Deoxycytidine deaminase (DCYTD), EC 3.5.4.5
   Deoxycytidine + H2O + H+ → Deoxyuridine + Ammonium  (cytosol)
   Genes: k141_38_139

88. 5'-nucleotidase (dCMP) (NTD3pp), EC 3.1.3.5, 3.1.3.89
   DCMP + H2O → Deoxycytidine + Phosphate  (periplasm)
   Genes: k141_22_267

89. 5'-nucleotidase (CMP) (NTD4), EC 3.1.3.5, 3.1.3.91
   CMP + H2O → Cytidine + Phosphate  (cytosol)
   Genes: k141_22_267

90. Cytidine deaminase (CYTD), EC 3.5.4.5
   Cytidine + H2O + H+ → Ammonium + Uridine  (cytosol)
   Genes: k141_38_139

91. ATP:cytidine 5'-phosphotransferase (CYTDK1), EC 2.7.1.213, 2.7.1.48
   ATP + Cytidine → ADP + CMP + H+  (cytosol)
   Genes: k141_57_135

92. Cytidine kinase (GTP) (CYTDK2), EC 2.7.1.213, 2.7.1.48
   Cytidine + GTP → CMP + GDP + H+  (cytosol)
   Genes: k141_57_135

93. 5'-nucleotidase (dTMP) (NTD5pp), EC 3.1.3.35, 3.1.3.5, 3.1.3.89
   DTMP + H2O → Phosphate + Thymidine  (periplasm)
   Genes: k141_22_267

94. 5'-nucleotidase (dAMP) (NTD6), EC 3.1.3.5, 3.1.3.89
   DAMP + H2O → Deoxyadenosine + Phosphate  (cytosol)
   Genes: k141_22_267

95. Deoxyadenosine deaminase (DADA), EC 3.5.4.4
   Deoxyadenosine + H2O + H+ → Deoxyinosine + Ammonium  (cytosol)
   Genes: k141_53_8

96. 5'-nucleotidase (dAMP) (NTD6pp), EC 3.1.3.5, 3.1.3.89
   DAMP + H2O → Deoxyadenosine + Phosphate  (periplasm)
   Genes: k141_22_267

97. 5'-nucleotidase (AMP) (NTD7), EC 3.1.3.5
   AMP + H2O → Adenosine + Phosphate  (cytosol)
   Genes: k141_22_267

98. Adenosine deaminase (ADA), EC 3.5.4.4
   Adenosine + H2O + H+ → Inosine + Ammonium  (cytosol)
   Genes: k141_53_8

99. Inosine hydrolase (INSH), EC 3.2.2.1, 3.2.2.2, 3.2.2.8
   H2O + Inosine → Hypoxanthine + D-Ribose  (cytosol)
   Genes: k141_13_55

100. Adenosine kinase (ADNK1), EC 2.7.1.20, 2.7.1.74
   Adenosine + ATP → ADP + AMP + H+  (cytosol)
   Genes: k141_38_94

101. Nucleoside-triphosphatase (GTP) (NTP3), EC 3.6.1.15, 3.6.1.5, 3.6.5.1, 3.6.5.2, 3.6.5.3, 3.6.5.4, 3.6.5.5, 3.6.5.6
   GTP + H2O → GDP + H+ + Phosphate  (cytosol)
   Genes: k141_13_166 or k141_25_34 or k141_38_126 or k141_9_23 or (k141_25_173 and k141_38_125 and k141_38_126)

102. Nucleoside triphosphate pyrophosphorylase (gtp) (NTPP2), EC 3.6.1.-, 3.6.1.8, 3.6.1.9
   GTP + H2O → GMP + H+ + Diphosphate  (cytosol)
   Genes: k141_13_80

103. Pyruvate kinase(2) (PYK2), EC 2.7.1.40
   H+ + Phosphoenolpyruvate + UDP → Pyruvate + UTP  (cytosol)
   Genes: k141_29_7

104. Pyruvate kinase(3) (PYK3), EC 2.7.1.40
   GDP + H+ + Phosphoenolpyruvate → GTP + Pyruvate  (cytosol)
   Genes: k141_29_7

105. Ribonucleoside-diphosphate reductase (ADP) (RNDR1), EC 1.17.4.1
   ADP + Reduced thioredoxin → DADP + H2O + Oxidized thioredoxin  (cytosol)
   Genes: k141_13_96 or k141_22_115 or k141_25_179 or (k141_13_96 and k141_22_115) or (k141_22_114 and k141_22_115) or (k141_22_114 and k141_25_179)

106. Ribonucleoside-diphosphate reductase (ADP) (glutaredoxin) (RNDR1b)
   ADP + Glutaredoxin (reduced) → DADP + Glutaredoxin (oxidized) + H2O  (cytosol)
   Genes: k141_22_115 or (k141_22_114 and k141_22_115)

107. Ribonucleoside-diphosphate reductase (GDP) (RNDR2), EC 1.17.4.1
   GDP + Reduced thioredoxin → DGDP + H2O + Oxidized thioredoxin  (cytosol)
   Genes: k141_13_96 or k141_22_115 or k141_25_179 or (k141_13_96 and k141_22_115) or (k141_22_114 and k141_22_115)

108. Deoxyguanylate kinase (dGMP:ATP) (DGK1), EC 2.7.4.12, 2.7.4.13, 2.7.4.8
   ATP + DGMP ⇌ ADP + DGDP  (cytosol)
   Genes: k141_25_47 or k141_9_31

109. Nucleoside-diphosphate kinase (ATP:dGDP) (NDPK5), EC 2.7.4.6
   ATP + DGDP ⇌ ADP + DGTP  (cytosol)
   Genes: k141_22_272 or k141_38_94

110. Nucleoside triphosphate pyrophosphorylase (dgtp) (NTPP1), EC 3.6.1.-, 3.6.1.19, 3.6.1.9
   DGTP + H2O → DGMP + H+ + Diphosphate  (cytosol)
   Genes: k141_13_80

111. 5'-nucleotidase (dGMP) (NTD8), EC 3.1.3.5, 3.1.3.89
   DGMP + H2O → Deoxyguanosine + Phosphate  (cytosol)
   Genes: k141_22_267

112. Ribonucleoside-diphosphate reductase (GDP) (glutaredoxin) (RNDR2b)
   GDP + Glutaredoxin (reduced) → DGDP + Glutaredoxin (oxidized) + H2O  (cytosol)
   Genes: k141_22_115 or (k141_22_114 and k141_22_115)

113. Ribonucleoside-diphosphate reductase (UDP) (RNDR4), EC 1.17.4.1
   Reduced thioredoxin + UDP → DUDP + H2O + Oxidized thioredoxin  (cytosol)
   Genes: k141_13_96 or k141_22_115 or k141_25_179 or (k141_13_96 and k141_22_115) or (k141_22_114 and k141_22_115) or (k141_22_114 and k141_25_179)

114. Ribonucleoside-diphosphate reductase (UDP) (glutaredoxin) (RNDR4b)
   Glutaredoxin (reduced) + UDP → DUDP + Glutaredoxin (oxidized) + H2O  (cytosol)
   Genes: k141_22_115 or (k141_22_114 and k141_22_115)

115. Ribonucleoside triphosphate reductase  ATP (RNTR1), EC 1.17.4.2
   ATP + Reduced thioredoxin → DATP + H2O + Oxidized thioredoxin  (cytosol)
   Genes: k141_13_96 or k141_62_118 or (k141_62_118 and k141_62_119)

116. Ribonucleoside-triphosphate reductase (ATP) (flavodoxin) (RNTR1c)
   ATP + Flavodoxin (reduced) - obsolete → DATP + Flavodoxin (oxidized) - obsolete + H2O  (cytosol)
   Genes: k141_62_118 or (k141_62_118 and k141_62_119)

117. Ribonucleoside triphosphate reductase  GTP (RNTR2), EC 1.17.4.2
   GTP + Reduced thioredoxin → DGTP + H2O + Oxidized thioredoxin  (cytosol)
   Genes: k141_13_96 or k141_62_118 or (k141_62_118 and k141_62_119)

118. Ribonucleoside-triphosphate reductase (GTP) (flavodoxin) (RNTR2c)
   Flavodoxin (reduced) - obsolete + GTP → DGTP + Flavodoxin (oxidized) - obsolete + H2O  (cytosol)
   Genes: k141_62_118 or (k141_62_118 and k141_62_119)